# Cardiolipin Biosynthesis CL(i-13:0/i-22:0/a-13:0/i-14:0)[rac] (SMP0490883)

Organism: Homo sapiens
Category: Metabolite Pathway / Metabolic

## Description
Cardiolipin (CL) is an important component of the inner mitochondrial membrane where it constitutes about 20% of the total lipid composition. It is essential for the optimal function of numerous enzymes that are involved in mitochondrial energy metabolism (Wikipedia). Cardiolipin biosynthesis occurs mainly in the mitochondria, but there also exists an alternative synthesis route for CDP-diacylglycerol that takes place in the endoplasmic reticulum. This second route may supplement this pathway. All membrane-localized enzymes are coloured dark green in the image. First, dihydroxyacetone phosphate (or glycerone phosphate) from glycolysis is used by the cytosolic enzyme glycerol-3-phosphate dehydrogenase [NAD(+)] to synthesize sn-glycerol 3-phosphate. Second, the mitochondrial outer membrane enzyme glycerol-3-phosphate acyltransferase esterifies an acyl-group to the sn-1 position of sn-glycerol 3-phosphate to form 1-acyl-sn-glycerol 3-phosphate (lysophosphatidic acid or LPA). Third, the enzyme 1-acyl-sn-glycerol-3-phosphate acyltransferase converts LPA into phosphatidic acid (PA or 1,2-diacyl-sn-glycerol 3-phosphate) by esterifying an acyl-group to the sn-2 position of the glycerol backbone. PA is then transferred to the inner mitochondrial membrane to continue cardiolipin synthesis. Fourth, magnesium-dependent phosphatidate cytidylyltransferase catalyzes the conversion of PA into CDP-diacylglycerol. Fifth, CDP-diacylglycerol--glycerol-3-phosphate 3-phosphatidyltransferase synthesizes phosphatidylglycerophosphate (PGP). Sixth, phosphatidylglycerophosphatase and protein-tyrosine phosphatase dephosphorylates PGP to form phosphatidylglycerol (PG). Last, cardiolipin synthase catalyzes the synthesis of cardiolipin by transferring a phosphatidyl group from a second CDP-diacylglycerol to PG. It requires a divalent metal cation cofactor.

## Reactions among these elements
1. Dihydroxyacetone phosphate + NADH => Glycerol 3-phosphate + NAD; catalysed by Glycerol-3-phosphate dehydrogenase [NAD(+)], cytoplasmic (GPD1)
2. Isotridecanoyl-CoA + Glycerol 3-phosphate => Coenzyme A + LysoPA(i-13:0/0:0); catalysed by Glycerol-3-phosphate acyltransferase (GPAM)
3. LysoPA(i-13:0/0:0) + Isodocosanoyl-CoA => PA(i-13:0/i-22:0) + Coenzyme A; catalysed by 1-Acyl-sn-glycerol-3-phosphate acyltransferase epsilon (AGPAT5)
4. Cytidine triphosphate + PA(i-13:0/i-22:0) => Pyrophosphate + CDP-DG(i-13:0/i-22:0); catalysed by Phosphatidate cytidylyltransferase 2 (CDS2)
5. CDP-DG(i-13:0/i-22:0) + Glycerol 3-phosphate => PGP(i-13:0/i-22:0) + Cytidine monophosphate; catalysed by CDP-diacylglycerol--glycerol-3-phosphate 3-phosphatidyltransferase, mitochondrial (PGS1)

## Proteins
Glycerol-3-phosphate dehydrogenase [NAD(+)], cytoplasmic (GPD1, P21695); 1-Acyl-sn-glycerol-3-phosphate acyltransferase epsilon (AGPAT5, Q9NUQ2); Phosphatidate cytidylyltransferase 2 (CDS2, O95674); CDP-diacylglycerol--glycerol-3-phosphate 3-phosphatidyltransferase, mitochondrial (PGS1, Q32NB8); Phosphatidylglycerophosphatase and protein-tyrosine phosphatase 1 (PTPMT1, Q8WUK0); Cardiolipin synthase (CRLS1, Q9UJA2); Glycerol-3-phosphate acyltransferase

## Genes in the diagram
GPAM

## Metabolites
CDP-DG(a-13:0/i-14:0); CDP-DG(i-13:0/i-22:0); Coenzyme A; Cytidine monophosphate; Cytidine triphosphate; Dihydroxyacetone phosphate; Glycerol 3-phosphate; Hydrogen Ion; Isodocosanoyl-CoA; Isotridecanoyl-CoA; LysoPA(i-13:0/0:0); NAD; NADH; PA(i-13:0/i-22:0); PG(16:0/16:0); PGP(i-13:0/i-22:0); Phosphate; Pyrophosphate; Water

## References
PMID 16678169, PMID 21173190, PMID 22409430, PMID 16460752, PMID 18238778, PMID 24549054, PMID 7772607, PMID 14702039, PMID 17974005